One subsystem of AGORA2 Intestinimonas nov ERR171285, a genome-scale metabolic model of Intestinimonas nov ERR171285, version 2.01: 4 reactions and 3 genes.
Reactions are grouped by the subsystem they have in other AGORA2 strains.

- Dimethylallyl diphosphate + Isopentenyl diphosphate → Geranyl diphosphate + Diphosphate in the cytoplasm. Dimethylallyltranstransferase (EC 2.5.1.1), encoded by ERR171285.contigs.RAST.CDS.572 and unknown genes. Rhea 22411; KEGG R01658; MetaNetX MNXR97512.
- Geranyl diphosphate + Isopentenyl diphosphate → Farnesyl diphosphate + Diphosphate in the cytoplasm. Geranyltranstransferase (EC 2.5.1.10), encoded by unknown genes and ERR171285.contigs.RAST.CDS.572. Rhea 19364; KEGG R02003; MetaNetX MNXR99634.
- Farnesyl diphosphate + Isopentenyl diphosphate → 2-trans,6-trans,10-trans-geranylgeranyl diphosphate(3-) + Diphosphate in the cytoplasm. Farnesyltranstransferase (EC 2.5.1.29), encoded by ERR171285.contigs.RAST.CDS.1142. MetaNetX MNXR55435.
- Farnesyl diphosphate + Isopentenyl diphosphate → Diphosphate + trans,trans,cis-Geranylgeranyl diphosphate in the cytoplasm. Farnesyltranstransferase (Trans, Trans, Cis-Geranylgeranyl Diphosphate-Generating) (EC 2.5.1.-), encoded by ERR171285.contigs.RAST.CDS.1306. MetaNetX MNXR99666.

Genes: ERR171285.contigs.RAST.CDS.572, ERR171285.contigs.RAST.CDS.1142, ERR171285.contigs.RAST.CDS.1306

Subsystem: Cholesterol metabolism